One subsystem of Caulobacter_crescentus_CB15_SEED_model (yw595/SEED), a genome-scale metabolic model of Caulobacter vibrioides CB15: 5 reactions and 16 genes.

reaction | equation | compartment | EC | gene rule | PMID
2-Methylpropanoyl-CoA:(acceptor) 2,3-oxidoreductase | FAD + Isobutyryl-CoA <=> FADH2 + Methacrylyl-CoA | cytosol | 1.3.99.3 | peg.1343 | -
(S)-3-Hydroxyisobutyryl-CoA hydro-lyase | H2O + Methacrylyl-CoA <=> (S)-3-Hydroxyisobutyryl-CoA | cytosol | 4.2.1.17 | (peg.1711) or (peg.1801) or (peg.1838) or (peg.2384) or (peg.2557) or (peg.3058) or (peg.3163) or (peg.396) or (peg.943) | -
(S)-3-Hydroxyisobutyryl-CoA hydrolase | H2O + (S)-3-Hydroxyisobutyryl-CoA => CoA + H+ + 3-Hydroxyisobutyrate | cytosol | 3.1.2.4 | peg.1345 | -
3-Hydroxy-2-methylpropanoate:NAD+ oxidoreductase | NAD + 3-Hydroxyisobutyrate <=> NADH + H+ + 3-Oxo-2-methylpropanoate | cytosol | 1.1.1.31 | (peg.1347) or (peg.1801) or (peg.3163) or (peg.712) or (peg.75) | -
2-Methyl-3-oxopropanoate:NAD+ oxidoreductase (CoA-propanoylating) | NAD + CoA + 3-Oxo-2-methylpropanoate <=> NADH + CO2 + Propionyl-CoA | cytosol | 1.2.1.27 | (peg.1295) or (peg.2257) | -

Subsystem: Valine degradation